Tyrosine metabolism - Streptomyces sp. ICC1
KEGG pathway stii00350
Organism: Streptomyces sp. ICC1 (Prokaryotes > Bacteria > Actinomycetota > Streptomyces)
Projected from a reference pathway through KEGG orthologs, so not all of it need apply to this organism.
Only part of this genome's gene assignments is listed here.
Class: Metabolism > Amino acid metabolism

Reactions:
* Homogentisate => 4-Maleylacetoacetate. Homogentisate + Oxygen <=> 4-Maleylacetoacetate (R02519, EC 1.13.11.5). Catalysed by homogentisate 1,2-dioxygenase: DRB96_41725.
* 4-Fumarylacetoacetate => Acetoacetate + Fumarate. Acetoacetate + Fumarate <=> 4-Fumarylacetoacetate + H2O (R01364, EC 3.7.1.2). Catalysed by fumarylacetoacetase: fahA (DRB96_16670).
* Tyramine => 4-Hydroxyphenylacetaldehyde. Tyramine + H2O + Oxygen <=> 4-Hydroxyphenylacetaldehyde + Ammonia + Hydrogen peroxide (R02382, EC 1.4.3.4). Catalysed by monoamine oxidase: DRB96_17980.
* Succinate semialdehyde => Succinate. Succinate semialdehyde + NAD+ + H2O <=> Succinate + NADH + H+ (R00713, EC 1.2.1.16). Catalysed by succinate-semialdehyde dehydrogenase / glutarate-semialdehyde dehydrogenase: gabD2 (DRB96_24150).
* Succinate semialdehyde => Succinate. Succinate semialdehyde + NADP+ + H2O <=> Succinate + NADPH + H+ (R00714, EC 1.2.1.16, 1.2.1.79). Catalysed by succinate-semialdehyde dehydrogenase / glutarate-semialdehyde dehydrogenase: gabD2.
* Dopamine => 3,4-Dihydroxyphenylacetaldehyde. Dopamine + H2O + Oxygen <=> 3,4-Dihydroxyphenylacetaldehyde + Ammonia + Hydrogen peroxide (R04300, EC 1.4.3.4). Catalysed by monoamine oxidase: DRB96_17980.
* 3-Methoxytyramine => 3-Methoxy-4-hydroxyphenylacetaldehyde. 3-Methoxytyramine + H2O + Oxygen <=> 3-Methoxy-4-hydroxyphenylacetaldehyde + Hydrogen peroxide + Ammonia (R04890, EC 1.4.3.4). Catalysed by monoamine oxidase: DRB96_17980.
* L-Noradrenaline => 3,4-Dihydroxymandelaldehyde. L-Noradrenaline + H2O + Oxygen <=> 3,4-Dihydroxymandelaldehyde + Ammonia + Hydrogen peroxide (R02532, EC 1.4.3.4). Catalysed by monoamine oxidase: DRB96_17980.
* L-Normetanephrine => 3-Methoxy-4-hydroxyphenylglycolaldehyde. L-Normetanephrine + H2O + Oxygen <=> 3-Methoxy-4-hydroxyphenylglycolaldehyde + Ammonia + Hydrogen peroxide (R04893, EC 1.4.3.4). Catalysed by monoamine oxidase: DRB96_17980.
* L-Adrenaline => 3,4-Dihydroxymandelaldehyde. L-Adrenaline + H2O + Oxygen <=> 3,4-Dihydroxymandelaldehyde + Methylamine + Hydrogen peroxide (R02919, EC 1.4.3.4). Catalysed by monoamine oxidase: DRB96_17980.
* L-Metanephrine => 3-Methoxy-4-hydroxyphenylglycolaldehyde. L-Metanephrine + H2O + Oxygen <=> 3-Methoxy-4-hydroxyphenylglycolaldehyde + Hydrogen peroxide + Methylamine (R04894, EC 1.4.3.4). Catalysed by monoamine oxidase: DRB96_17980.
* 3,4-Dihydroxyphenylethyleneglycol <=> 3,4-Dihydroxymandelaldehyde. 3,4-Dihydroxyphenylethyleneglycol + NAD+ <=> 3,4-Dihydroxymandelaldehyde + NADH + H+ (R04880, EC 1.1.1.1). Catalysed by S-(hydroxymethyl)glutathione dehydrogenase / alcohol dehydrogenase: DRB96_30880.
